One subsystem of AGORA2 Salmonella enterica subsp enterica serovar Enteritidis str CDC 2010K 1747, a genome-scale metabolic model of Salmonella enterica subsp enterica serovar Enteritidis str CDC 2010K 1747, version 2.01: 11 reactions and 21 genes.

reaction | equation | compartment | EC | gene rule | PMID
3-deoxy-D-arabino-heptulosonate 7-phosphate synthetase | D-Erythrose 4-phosphate + H2O + Phosphoenolpyruvate => 2-Dehydro-3-deoxy-D-arabino-heptonate 7-phosphate + phosphate | cytosol | 4.1.2.15 | unknown gene and (SEEE1747_RS43175 or SEEE1747_RS40725 or SEEE1747_RS37550) and unknown gene | -
3-dehydroquinate synthase | 2-Dehydro-3-deoxy-D-arabino-heptonate 7-phosphate => 3-Dehydroquinate + phosphate | cytosol | 4.2.3.4 | SEEE1747_RS40310 | -
3-dehydroquinate dehydratase, irreversible | 3-Dehydroquinate => 3-Dehydroshikimate + H2O | cytosol | 4.2.1.10 | SEEE1747_RS37500 | -
shikimate dehydrogenase | 3-Dehydroshikimate + H+ + NADPH <=> NADP+ + Shikimate | cytosol | 1.1.1.25 | SEEE1747_RS25660 or SEEE1747_RS37495 or SEEE1747_RS39095 | -
shikimate kinase | ATP + Shikimate => ADP + H+ + Shikimate 5-phosphate | cytosol | 2.7.1.71 | 885387.3.1392_3.peg or 885387.3.3481_1.peg | -
3-phosphoshikimate 1-carboxyvinyltransferase | Phosphoenolpyruvate + Shikimate 5-phosphate <=> 5-O-(1-Carboxyvinyl)-3-phosphoshikimate + phosphate | cytosol | 2.5.1.19 | 885387.3.1998_6.peg | -
chorismate synthase | 5-O-(1-Carboxyvinyl)-3-phosphoshikimate => chorismate + phosphate | cytosol | 4.2.3.5 | 885387.3.1682.peg | -
chorismate mutase | chorismate => Prephenate | cytosol | 5.4.99.5 | 885387.3.3562_10_13.peg or 885387.3.3564_10_23.peg | -
L-arogenate:2-oxoglutarate aminotransferase | L-Arogenate + Oxaloacetate <=> L-aspartate + Prephenate | cytosol | 2.6.1.57 | 885387.3.2018_21.peg or 885387.3.2614_21.peg or 885387.3.2658_21.peg or 885387.3.3672_21.peg or 885387.3.3745_16.peg or 885387.3.398_21.peg or 885387.3.924_20.peg | -
prephenate dehydratase | H+ + Prephenate => CO2 + H2O + keto-phenylpyruvate | cytosol | 4.2.1.51 | 885387.3.3562_10_13.peg | -
Phenylalanine Transaminase | 2-Oxoglutarate + L-phenylalanine <=> L-glutamate + keto-phenylpyruvate | cytosol | 2.6.1.1, 2.6.1.42, 2.6.1.5, 2.6.1.57, 2.6.1.58, 2.6.1.9 | 885387.3.2018_21.peg or 885387.3.2614_21.peg or 885387.3.2658_21.peg or 885387.3.3672_21.peg or 885387.3.3745_16.peg or 885387.3.398_21.peg or 885387.3.924_20.peg | -

Genes: 885387.3.3562_10_13.peg, 885387.3.3564_10_23.peg, 885387.3.1682.peg, SEEE1747_RS43175, SEEE1747_RS40725, SEEE1747_RS37550, SEEE1747_RS40310, SEEE1747_RS37500, 885387.3.2018_21.peg, 885387.3.2614_21.peg, 885387.3.2658_21.peg, 885387.3.3672_21.peg, 885387.3.3745_16.peg, 885387.3.398_21.peg, 885387.3.924_20.peg, 885387.3.1998_6.peg, SEEE1747_RS25660, SEEE1747_RS37495, SEEE1747_RS39095, 885387.3.1392_3.peg, 885387.3.3481_1.peg

Subsystem: Phenylalanine metabolism